One subsystem of AGORA 1.03 Barnesiella intestinihominis YIT 11860, a genome-scale metabolic model of Barnesiella intestinihominis YIT 11860: 12 reactions and 12 genes.

1. adenylsuccinate lyase, EC 4.3.2.2
   N6-(1,2-Dicarboxyethyl)-AMP ⇌ AMP + Fumarate  (cytosol)
   Genes: 742726.3.peg.2458

2. adenylosuccinate lyase, EC 4.3.2.2
   (S)-2-[5-Amino-1-(5-phospho-D-ribosyl)imidazole-4-carboxamido]succinate ⇌ 5-Amino-1-(5-Phospho-D-ribosyl)imidazole-4-carboxamide + Fumarate  (cytosol)
   Genes: 742726.3.peg.2458

3. Phosphoribosylaminoimidazolecarboxamide Formyltransferase, EC 2.1.2.3
   10-Formyltetrahydrofolate + 5-Amino-1-(5-Phospho-D-ribosyl)imidazole-4-carboxamide ⇌ 5-Formamido-1-(5-phospho-D-ribosyl)imidazole-4-carboxamide + 5,6,7,8-Tetrahydrofolate  (cytosol)
   Genes: 742726.3.peg.576

4. IMP Cyclohydrolase, EC 2.1.2.3, 3.5.4.10
   H2O + IMP ⇌ 5-Formamido-1-(5-phospho-D-ribosyl)imidazole-4-carboxamide  (cytosol)
   Genes: 742726.3.peg.576

5. Glutamine Phosphoribosyldiphosphate Amidotransferase, EC 2.4.2.14
   L-glutamine + H2O + 5-Phospho-alpha-D-ribose 1-diphosphate → L-glutamate(1-) + Diphosphate + 5-Phospho-beta-D-ribosylamine  (cytosol)
   Genes: 742726.3.peg.1685 or 742726.3.peg.1869

6. phosphoribosylglycinamide synthetase
   ATP + Glycine + 5-Phospho-beta-D-ribosylamine → ADP + N1-(5-Phospho-D-ribosyl)glycinamide + H+ + phosphate  (cytosol)
   Genes: 742726.3.peg.2738

7. phosphoribosylglycinamide formyltransferase, irreversible
   10-Formyltetrahydrofolate + N1-(5-Phospho-D-ribosyl)glycinamide → N2-Formyl-N1-(5-phospho-D-ribosyl)glycinamide + H+ + 5,6,7,8-Tetrahydrofolate  (cytosol)
   Genes: 742726.3.peg.2337 or 742726.3.peg.2950

8. Phosphoribosylformylglycinamidine Synthase, EC 6.3.5.3
   ATP + N2-Formyl-N1-(5-phospho-D-ribosyl)glycinamide + L-glutamine + H2O → ADP + 2-(Formamido)-N1-(5-phospho-D-ribosyl)acetamidine + L-glutamate(1-) + H+ + phosphate  (cytosol)
   Genes: 742726.3.peg.1868

9. phosphoribosylaminoimidazole synthase, EC 6.3.3.1
   ATP + 2-(Formamido)-N1-(5-phospho-D-ribosyl)acetamidine → ADP + 5-amino-1-(5-phospho-D-ribosyl)imidazole + 2 H+ + phosphate  (cytosol)
   Genes: 742726.3.peg.2158

10. Phosphoribosylaminoimidazole carboxylase
   5-amino-1-(5-phospho-D-ribosyl)imidazole + ATP + Bicarbonate → 5-amino-1-(5-phospho-D-ribosyl)imidazole-4-carboxylate + ADP + H+ + phosphate  (cytosol)
   Genes: 742726.3.peg.2806

11. phosphoribosylaminoimidazolesuccinocarboxamide synthase, EC 6.3.2.6
   5-amino-1-(5-phospho-D-ribosyl)imidazole-4-carboxylate + L-aspartate(1-) + ATP → (S)-2-[5-Amino-1-(5-phospho-D-ribosyl)imidazole-4-carboxamido]succinate + ADP + H+ + phosphate  (cytosol)
   Genes: 742726.3.peg.756

12. GAR transformylase-T, EC 2.1.2, 2.1.2.-
   ATP + Formate + N1-(5-Phospho-D-ribosyl)glycinamide → ADP + N2-Formyl-N1-(5-phospho-D-ribosyl)glycinamide + H+ + phosphate  (cytosol)
   Genes: g.27473.CDS.2462

Subsystem: Purine synthesis